Lysine biosynthesis in an organism or community that the file does not name
Subsystem of M14_S347.asm1 (Gibbons-Lab/2023_cdiff_venturelli), a genome-scale metabolic model of an organism or community that the file does not name. It holds 7 reactions and 4 genes.
The model file names no subsystems; reactions are grouped by the subsystem or pathway that their identifiers have in BiGG, VMH, KEGG or MetaCyc, so a group may be only a fragment of its pathway.

- 2,3-Dihydrodipicolinate + H+ + NADH -> NAD+ + 2,3,4,5-Tetrahydrodipicolinate in the cytosol. Dihydrodipicolinate reductase (NADH) reversible (EC 1.3.1.26), encoded by M14_S347_k141_215_146 or M14_S347_k141_215_149.
- Acetyl-CoA + H2O + 2,3,4,5-Tetrahydrodipicolinate <-> CoA + N-Acetyl-L-2-amino-6-oxopimelate in the cytosol. L-2,3,4,5-tetrahydrodipicolinate N2-acetyltransferase (EC 2.3.1.-, 2.3.1.89), no gene assigned.
- L-Glutamate + N-Acetyl-L-2-amino-6-oxopimelate <-> 2-Oxoglutarate + N6-Acetyl-LL-2,6-diaminoheptanedioate in the cytosol. E N-acetyl-L,L-diaminopimelate aminotransferase (EC 2.6.1.-), no gene assigned.
- Acetyl-CoA + 2-Oxoglutarate + H2O + 2 H+ <-> CoA + 2 Hydroxybutane 1 2 4 tricarboxylate C7H7O7 in the cytosol. AACT, encoded by M14_S347_k141_24_61.
- 2 Hydroxybutane 1 2 4 tricarboxylate C7H7O7 <-> Homoisocitrate C7H7O7 in the cytosol. HCITI, no gene assigned.
- Homoisocitrate C7H7O7 + NAD+ <-> 2 Oxoadipate + CO2 + 3 H+ + NADH in the cytosol. HICITD, encoded by M14_S347_k141_24_61.
- H2O + N6-Acetyl-LL-2,6-diaminoheptanedioate <-> LL-2,6-Diaminoheptanedioate + Acetate in the cytosol. N-acetyl-L,L-diaminopimelate deacetylase (EC 3.5.1.47), encoded by M14_S347_k141_215_3.